One subsystem of KBase model GCF_000632805.1, a genome-scale metabolic model of Dyella jiangningensis: 12 reactions and 8 genes.
The model file names no subsystems; reactions are grouped by the subsystem or pathway that their identifiers have in BiGG, VMH, KEGG or MetaCyc, so a group may be only a fragment of its pathway.

1. dimethyallyl diphosphate:NADP+ oxidoreductase, EC 1.17.1.2
   NADPH + H+ + 1-Hydroxy-2-methyl-2-butenyl 4-diphosphate => H2O + NADP + DMAPP  (cytosol)
   Genes: CH75_RS04270

2. Dimethylallyl-diphosphate:isopentenyl-diphosphate, EC 2.5.1.1
   Isopentenyldiphosphate + DMAPP => PPi + H+ + Geranyldiphosphate  (cytosol)
   Genes: CH75_RS15930 and CH75_RS13880

3. Geranyl-diphosphate:isopentenyl-diphosphate geranyltrans-transferase, EC 2.5.1.10
   Isopentenyldiphosphate + Geranyldiphosphate => PPi + H+ + Farnesyldiphosphate  (cytosol)
   Genes: CH75_RS15930 and CH75_RS13880

4. trans,trans-Farnesyl-diphosphate:isopentenyl-diphosphate farnesyltranstransferase, EC 2.5.1.29
   Isopentenyldiphosphate + Farnesyldiphosphate => PPi + H+ + Geranylgeranyl diphosphate  (cytosol)
   Genes: CH75_RS15930

5. Undecaprenyl diphosphate synthase, EC 2.5.1.31
   8 Isopentenyldiphosphate + Farnesyldiphosphate <=> 8 PPi + 8 H+ + Bactoprenyl diphosphate  (cytosol)
   Genes: CH75_RS13790

6. 1-Deoxy-D-xylulose-5-phosphate isomeroreductase, EC 1.1.1.267
   NADP + 2-C-methyl-D-erythritol4-phosphate <=> NADPH + H+ + 1-deoxy-D-xylulose5-phosphate  (cytosol)
   Genes: CH75_RS13800

7. 1-hydroxy-2-methyl-2-(E)-butenyl 4-diphosphate reductase (dmpp), EC 1.17.1.2
   NADH + H+ + 1-Hydroxy-2-methyl-2-butenyl 4-diphosphate => H2O + NAD + DMAPP  (cytosol)
   Genes: CH75_RS04270

8. isopentenyl-diphosphate:NAD+ oxidoreductase, EC 1.17.1.2
   NADH + H+ + 1-Hydroxy-2-methyl-2-butenyl 4-diphosphate => H2O + NAD + Isopentenyldiphosphate  (cytosol)
   Genes: CH75_RS04270

9. CTP: 2-C-Methyl-D-erythritol 4-phosphate cytidylyltransferase, EC 2.7.7.60
   CTP + 2-C-methyl-D-erythritol4-phosphate <=> PPi + 4--cytidine5-diphospho-2-C-methyl-D-erythritol  (cytosol)
   Genes: CH75_RS10940

10. ATP:4-(Cytidine 5'-diphospho)-2-C-methyl-D-erythritol 2-phosphotransferase, EC 2.7.1.148
   ATP + 4--cytidine5-diphospho-2-C-methyl-D-erythritol <=> ADP + H+ + 2-phospho-4--cytidine5-diphospho-2-C-methyl-D-erythritol  (cytosol)
   Genes: CH75_RS14235

11. 2-Phospho-4-(cytidine 5'-diphospho)-2-C-methyl-D-erythritol CMP-lyase (cyclizing), EC 4.6.1.12
   2-phospho-4--cytidine5-diphospho-2-C-methyl-D-erythritol <=> CMP + 2-C-methyl-D-erythritol2-4-cyclodiphosphate  (cytosol)
   Genes: CH75_RS10935

12. isopentenyl-diphosphate:NAD(P)+ oxidoreductase, EC 1.17.1.2
   NADPH + H+ + 1-Hydroxy-2-methyl-2-butenyl 4-diphosphate => H2O + NADP + Isopentenyldiphosphate  (cytosol)
   Genes: CH75_RS04270

Genes: CH75_RS04270, CH75_RS15930, CH75_RS13800, CH75_RS10935, CH75_RS14235, CH75_RS10940, CH75_RS13880, CH75_RS13790

Subsystem: Terpenoid backbone biosynthesis